Pathway: Histidine metabolism - Sulfitobacter sp. DSM 110093
KEGG pathway sulm00340
Organism: Sulfitobacter sp. DSM 110093 (Prokaryotes > Bacteria > Alphaproteobacteria > Rhodobacterales)
Derived from the reference map by orthology, which does not show that the pathway is active here.
Only part of this genome's gene assignments is listed here.
Class: Metabolism > Amino acid metabolism

Reactions:
3-(Imidazol-4-yl)-2-oxopropyl phosphate <=> L-Histidinol phosphate. L-Histidinol phosphate + 2-Oxoglutarate <=> 3-(Imidazol-4-yl)-2-oxopropyl phosphate + L-Glutamate (R03243, EC 2.6.1.9). Catalysed by histidinol-phosphate aminotransferase: hisC_1 (DSM110093_00723), hisC_2 (DSM110093_02178).
L-Histidinol => L-Histidinal. L-Histidinol + NAD+ <=> L-Histidinal + NADH + H+ (R03012, EC 1.1.1.23). Catalysed by histidinol dehydrogenase: hisD (DSM110093_02852).
L-Histidinal => L-Histidine. L-Histidinal + H2O + NAD+ <=> L-Histidine + NADH + H+ (R01163, EC 1.1.1.23). Catalysed by histidinol dehydrogenase: hisD.
Urocanate => 4-Imidazolone-5-propanoate. 4-Imidazolone-5-propanoate <=> Urocanate + H2O (R02914, EC 4.2.1.49). Catalysed by urocanate hydratase: hutU (DSM110093_02302).
L-Glutamate + L-Cysteine => gamma-L-Glutamyl-L-cysteine. ATP + L-Glutamate + L-Cysteine <=> ADP + Orthophosphate + gamma-L-Glutamyl-L-cysteine (R00894, EC 6.3.2.2). Catalysed by glutamate---cysteine ligase: egtA (DSM110093_00688).
